Gut microbiome atlas model msp_0668: Glycerolipid metabolism
Organism: Coprococcus sp. CAG:782 (metagenomic species pangenome msp_0668)
11 reactions.
The model file names no subsystems; reactions are grouped by the subsystem or pathway that their identifiers have in BiGG, VMH, KEGG or MetaCyc, so a group may be only a fragment of its pathway.

reaction | equation | compartment | EC | gene rule | PMID
Glycerol:NAD+ oxidoreductase | NADH + H+ + D-Glyceraldehyde → NAD + Glycerol | cytosol | 1.1.1.1, 1.1.1.2, 1.1.1.21, 1.1.1.72 | - | -
ATP:glycerol 3-phosphotransferase | ATP + Glycerol → ADP + Glycerol-3-phosphate | cytosol | 2.7.1.30 | - | -
acyl-CoA:sn-glycerol-3-phosphate 1-O-acyltransferase | Glycerol-3-phosphate + Acyl-CoA → CoA + 1-Acyl-sn-glycerol 3-phosphate | cytosol | 2.3.1.15 | - | -
1-acylglycerol-3-phosphate O-acyltransferase | 1-Acyl-sn-glycerol 3-phosphate + Acyl-CoA → CoA + 1,2-diacyl-sn-glycerol 3-phosphate | cytosol | 2.3.1.51 | - | -
Glycerol:NADP+ oxidoreductase | NADPH + H+ + D-Glyceraldehyde → NADP + Glycerol | cytosol | 1.1.1.1, 1.1.1.2, 1.1.1.21, 1.1.1.72 | - | -
Phosphatidylglycerol:membrane-derived-oligosaccharide-D-glucose | Phosphatidylglycerol + Diglucosyl-diacylglycerol ⇌ 1,2-Diacyl-sn-glycerol + Glycerophosphoglycoglycerolipid | cytosol | 2.7.8.20 | - | -
ATP:1,2-diacylglycerol 3-phosphotransferase | ATP + 1,2-Diacyl-sn-glycerol → ADP + 1,2-diacyl-sn-glycerol 3-phosphate | cytosol | 2.7.1.107 | - | -
1,2-Diacyl-sn-glycerol acylhydrolase | H2O + 1,2-Diacyl-sn-glycerol → Carboxylic acid + H+ + Glyceride | cytosol | 3.1.1.3, 3.1.1.79 | - | -
Glycerol-ester acylhydrolase | H2O + Glyceride → Carboxylic acid + H+ + Glycerol | cytosol | 3.1.1.23, 3.1.1.79 | - | -
UDPglucose:1,2-diacylglycerol 3-D-glucosyltransferase | UDP-glucose + 1,2-Diacyl-sn-glycerol ⇌ UDP + Glcbeta1->3acyl2Gro | cytosol | 2.4.1.157 | - | -
Digalactosyl-diacylglycerol galactohydrolase | H2O + DGDG → Galactose + MGDG | cytosol | 3.2.1.22 | - | -